Pathway: 2-Oxocarboxylic acid metabolism - Paracoccus aerodenitrificans
KEGG pathway paez01210
Organism: Paracoccus aerodenitrificans (Prokaryotes > Bacteria > Alphaproteobacteria > Paracoccus)
Genes are placed on KEGG's reference pathway by orthology. The organism may not use every step.
Class: Pathway map

[Valine/isoleucine biosynthesis, pyruvate => valine / 2-oxobutanoate => isoleucine (module M00019, complete in this genome)]
1) Pyruvate => (S)-2-Acetolactate. (S)-2-Acetolactate + CO2 <=> 2 Pyruvate (R00226, EC 2.2.1.6). Catalysed by acetolactate synthase I/II/III large subunit: PAE61_02945, PAE61_10655, PAE61_14600; acetolactate synthase I/III small subunit: ilvN (PAE61_02940).
2) (S)-2-Acetolactate <=> 3-Hydroxy-3-methyl-2-oxobutanoic acid (R05071, EC 1.1.1.86). Catalysed by ketol-acid reductoisomerase: ilvC (PAE61_03900).
3) 3-Hydroxy-3-methyl-2-oxobutanoic acid => (R)-2,3-Dihydroxy-3-methylbutanoate. (R)-2,3-Dihydroxy-3-methylbutanoate + NADP+ <=> 3-Hydroxy-3-methyl-2-oxobutanoic acid + NADPH + H+ (R04440, EC 1.1.1.86). Catalysed by ketol-acid reductoisomerase: ilvC.
  Alternative to steps 2-3: (S)-2-Acetolactate => (R)-2,3-Dihydroxy-3-methylbutanoate. (R)-2,3-Dihydroxy-3-methylbutanoate + NADP+ <=> (S)-2-Acetolactate + NADPH + H+ (R04439, EC 1.1.1.86). Catalysed by ketol-acid reductoisomerase: ilvC.
4) (R)-2,3-Dihydroxy-3-methylbutanoate => 3-Methyl-2-oxobutanoic acid. (R)-2,3-Dihydroxy-3-methylbutanoate <=> 3-Methyl-2-oxobutanoic acid + H2O (R04441, EC 4.2.1.9). Catalysed by dihydroxy-acid dehydratase: ilvD (PAE61_07000).
5) 3-Methyl-2-oxobutanoic acid <=> L-Valine. L-Valine + 2-Oxoglutarate <=> 3-Methyl-2-oxobutanoic acid + L-Glutamate (R01214, EC 2.6.1.42). Catalysed by branched-chain amino acid aminotransferase: PAE61_13100.
6) New starting compound: 2-Oxobutanoate => (S)-2-Aceto-2-hydroxybutanoate. Pyruvate + 2-Oxobutanoate <=> (S)-2-Aceto-2-hydroxybutanoate + CO2 (R08648, EC 2.2.1.6). Catalysed by acetolactate synthase I/II/III large subunit: PAE61_02945, PAE61_10655, PAE61_14600; acetolactate synthase I/III small subunit: ilvN.
7) (S)-2-Aceto-2-hydroxybutanoate <=> (R)-3-Hydroxy-3-methyl-2-oxopentanoate (R05069, EC 1.1.1.86). Catalysed by ketol-acid reductoisomerase: ilvC.
8) (R)-3-Hydroxy-3-methyl-2-oxopentanoate => (R)-2,3-Dihydroxy-3-methylpentanoate. (R)-2,3-Dihydroxy-3-methylpentanoate + NADP+ <=> (R)-3-Hydroxy-3-methyl-2-oxopentanoate + NADPH + H+ (R05068, EC 1.1.1.86). Catalysed by ketol-acid reductoisomerase: ilvC.
9) (R)-2,3-Dihydroxy-3-methylpentanoate => (S)-3-Methyl-2-oxopentanoic acid. (R)-2,3-Dihydroxy-3-methylpentanoate <=> (S)-3-Methyl-2-oxopentanoic acid + H2O (R05070, EC 4.2.1.9). Catalysed by dihydroxy-acid dehydratase: ilvD.
10) (S)-3-Methyl-2-oxopentanoic acid <=> L-Isoleucine. L-Isoleucine + 2-Oxoglutarate <=> (S)-3-Methyl-2-oxopentanoic acid + L-Glutamate (R02199, EC 2.6.1.42). Catalysed by branched-chain amino acid aminotransferase: PAE61_13100.

[Citrate cycle, first carbon oxidation, oxaloacetate => 2-oxoglutarate (module M00010, complete in this genome)]
1) Oxaloacetate + Acetyl-CoA => Citrate. Citrate + CoA <=> Acetyl-CoA + H2O + Oxaloacetate (R00351, EC 2.3.3.1, 2.3.3.5). Catalysed by citrate synthase: gltA (PAE61_09590); 2-methylcitrate synthase: prpC (PAE61_13370).
2) Citrate => Isocitrate. Citrate <=> cis-Aconitate + H2O (R01325, EC 4.2.1.3). Catalysed by aconitate hydratase A / 2-methylisocitrate dehydratase: acnA (PAE61_12380). Then: Isocitrate <=> cis-Aconitate + H2O (R01900, EC 4.2.1.3). Catalysed by aconitate hydratase A / 2-methylisocitrate dehydratase: acnA. Alternatively: Citrate <=> Isocitrate (R01324, EC 4.2.1.3). Catalysed by aconitate hydratase A / 2-methylisocitrate dehydratase: acnA.
3) Isocitrate => 2-Oxoglutarate. Isocitrate + NADP+ <=> Oxalosuccinate + NADPH + H+ (R01899, EC 1.1.1.42). Catalysed by isocitrate dehydrogenase: PAE61_04040. Then: Oxalosuccinate <=> 2-Oxoglutarate + CO2 (R00268, EC 1.1.1.42). Catalysed by isocitrate dehydrogenase: PAE61_04040. Alternatively: Isocitrate + NADP+ <=> 2-Oxoglutarate + CO2 + NADPH + H+ (R00267, EC 1.1.1.42). Catalysed by isocitrate dehydrogenase: PAE61_04040.

[Ornithine biosynthesis, glutamate => ornithine (module M00028, complete in this genome)]
1) L-Glutamate => N-Acetyl-L-glutamate. Acetyl-CoA + L-Glutamate <=> CoA + N-Acetyl-L-glutamate (R00259, EC 2.3.1.1). Catalysed by glutamate N-acetyltransferase / amino-acid N-acetyltransferase: argJ (PAE61_01880).
2) N-Acetyl-L-glutamate => N-Acetyl-L-glutamate 5-phosphate. ATP + N-Acetyl-L-glutamate <=> ADP + N-Acetyl-L-glutamate 5-phosphate (R02649, EC 2.7.2.8). Catalysed by acetylglutamate kinase: argB (PAE61_05630).
3) N-Acetyl-L-glutamate 5-phosphate => N-Acetyl-L-glutamate 5-semialdehyde. N-Acetyl-L-glutamate 5-semialdehyde + Orthophosphate + NADP+ <=> N-Acetyl-L-glutamate 5-phosphate + NADPH + H+ (R03443, EC 1.2.1.38). Catalysed by N-acetyl-gamma-glutamyl-phosphate reductase: argC (PAE61_03670).
4) N-Acetyl-L-glutamate 5-semialdehyde => N-Acetylornithine. N-Acetylornithine + 2-Oxoglutarate <=> N-Acetyl-L-glutamate 5-semialdehyde + L-Glutamate (R02283, EC 2.6.1.11). Catalysed by acetylornithine/N-succinyldiaminopimelate aminotransferase: PAE61_17000.
5) N-Acetylornithine => L-Ornithine. N-Acetylornithine + L-Glutamate <=> L-Ornithine + N-Acetyl-L-glutamate (R02282, EC 2.3.1.35). Catalysed by glutamate N-acetyltransferase / amino-acid N-acetyltransferase: argJ.

[Leucine biosynthesis, 2-oxoisovalerate => 2-oxoisocaproate (module M00432, complete in this genome)]
1) 3-Methyl-2-oxobutanoic acid + Acetyl-CoA => alpha-Isopropylmalate. alpha-Isopropylmalate + CoA <=> Acetyl-CoA + 3-Methyl-2-oxobutanoic acid + H2O (R01213, EC 2.3.3.13). Catalysed by 2-isopropylmalate synthase: cimA (PAE61_08690), PAE61_11195.
2) alpha-Isopropylmalate => (2R,3S)-3-Isopropylmalate. alpha-Isopropylmalate <=> 2-Isopropylmaleate + H2O (R03968, EC 4.2.1.33). Catalysed by 3-isopropylmalate/(R)-2-methylmalate dehydratase large subunit: leuC (PAE61_02015); 3-isopropylmalate/(R)-2-methylmalate dehydratase small subunit: leuD (PAE61_02025). Then: (2R,3S)-3-Isopropylmalate <=> 2-Isopropylmaleate + H2O (R04001, EC 4.2.1.33). Catalysed by 3-isopropylmalate/(R)-2-methylmalate dehydratase large subunit: leuC; 3-isopropylmalate/(R)-2-methylmalate dehydratase small subunit: leuD.
3) (2R,3S)-3-Isopropylmalate => 4-Methyl-2-oxopentanoate. (2R,3S)-3-Isopropylmalate + NAD+ <=> (2S)-2-Isopropyl-3-oxosuccinate + NADH + H+ (R04426, EC 1.1.1.85). Catalysed by 3-isopropylmalate dehydrogenase: leuB (PAE61_02075). Then: 4-Methyl-2-oxopentanoate + CO2 <=> (2S)-2-Isopropyl-3-oxosuccinate (R01652). Non-enzymatic.

[Ectoine biosynthesis, aspartate => ectoine (module M00033, complete in this genome)]
1) L-Aspartate => 4-Phospho-L-aspartate. ATP + L-Aspartate <=> ADP + 4-Phospho-L-aspartate (R00480, EC 2.7.2.4). Catalysed by aspartate kinase: PAE61_06525, PAE61_14300.
2) 4-Phospho-L-aspartate => L-Aspartate 4-semialdehyde. L-Aspartate 4-semialdehyde + Orthophosphate + NADP+ <=> 4-Phospho-L-aspartate + NADPH + H+ (R02291, EC 1.2.1.11). Catalysed by aspartate-semialdehyde dehydrogenase: asd (PAE61_15425), PAE61_17280.
3) L-Aspartate 4-semialdehyde => L-2,4-Diaminobutanoate. L-Glutamate + L-Aspartate 4-semialdehyde <=> 2-Oxoglutarate + L-2,4-Diaminobutanoate (R06977, EC 2.6.1.76). Catalysed by diaminobutyrate-2-oxoglutarate transaminase: ectB (PAE61_14310).
4) L-2,4-Diaminobutanoate => N(gamma)-Acetyldiaminobutyrate. L-2,4-Diaminobutanoate + Acetyl-CoA <=> N(gamma)-Acetyldiaminobutyrate + CoA (R06978, EC 2.3.1.178). Catalysed by L-2,4-diaminobutyric acid acetyltransferase: ectA (PAE61_14315).
5) N(gamma)-Acetyldiaminobutyrate => Ectoine. N(gamma)-Acetyldiaminobutyrate <=> H2O + Ectoine (R06979, EC 4.2.1.108). Catalysed by L-ectoine synthase: PAE61_14305.

[Isoleucine biosynthesis, pyruvate => 2-oxobutanoate (module M00535, partly present)]
1) Pyruvate => (R)-2-Methylmalate. Reaction R07399. No gene is listed for this step.
2) (R)-2-Methylmalate => 2-Methylmaleate. (R)-2-Methylmalate <=> 2-Methylmaleate + H2O (R03896, EC 4.2.1.35). Catalysed by 3-isopropylmalate/(R)-2-methylmalate dehydratase large subunit: leuC; 3-isopropylmalate/(R)-2-methylmalate dehydratase small subunit: leuD.
3) 2-Methylmaleate => D-erythro-3-Methylmalate. 2-Methylmaleate + H2O <=> D-erythro-3-Methylmalate (R03898, EC 4.2.1.35). Catalysed by 3-isopropylmalate/(R)-2-methylmalate dehydratase large subunit: leuC; 3-isopropylmalate/(R)-2-methylmalate dehydratase small subunit: leuD.
4) D-erythro-3-Methylmalate => 2-Oxobutanoate. 2-Oxobutanoate + CO2 + NADH + H+ <=> D-erythro-3-Methylmalate + NAD+ (R00994, EC 1.1.1.85). Catalysed by 3-isopropylmalate dehydrogenase: leuB.

[Further reactions]
  Links 2-Oxoglutarate + L-Phenylalanine and L-Glutamate + Phenylpyruvate. L-Phenylalanine + 2-Oxoglutarate <=> Phenylpyruvate + L-Glutamate (R00694, EC 2.6.1.1). Catalysed by aspartate aminotransferase: PAE61_06110.
  Links 2-Oxoglutarate + L-Tyrosine and L-Glutamate + 3-(4-Hydroxyphenyl)pyruvate. L-Tyrosine + 2-Oxoglutarate <=> 3-(4-Hydroxyphenyl)pyruvate + L-Glutamate (R00734, EC 2.6.1.1). Catalysed by aspartate aminotransferase: PAE61_06110.
  2-Oxoglutarate => Succinyl-CoA. 2-Oxoglutarate + CoA + NAD+ <=> Succinyl-CoA + CO2 + NADH + H+ (R08549, EC 1.2.1.105). Catalysed by 2-oxoglutarate dehydrogenase E1 component: PAE61_06470; dihydrolipoyl dehydrogenase: lpdA (PAE61_06435), lpdA (PAE61_11465); 2-oxoglutarate dehydrogenase E2 component (dihydrolipoamide succinyltransferase): odhB (PAE61_06465).
  2-Oxoadipate => Glutaryl-CoA. 2-Oxoadipate + CoA + NAD+ <=> Glutaryl-CoA + CO2 + NADH + H+ (R01933, EC 1.2.1.-). Catalysed by dihydrolipoyl dehydrogenase: lpdA; 2-oxoglutarate dehydrogenase E2 component (dihydrolipoamide succinyltransferase): odhB.
  Pyruvate => Acetyl-CoA. Pyruvate + CoA + NAD+ <=> Acetyl-CoA + CO2 + NADH + H+ (R00209, EC 1.2.1.104). Catalysed by pyruvate dehydrogenase E1 component subunit alpha: pdhA (PAE61_07555); pyruvate dehydrogenase E1 component subunit beta: PAE61_07550; pyruvate dehydrogenase E1 component: PAE61_04950; dihydrolipoyl dehydrogenase: lpdA; pyruvate dehydrogenase E2 component (dihydrolipoyllysine-residue acetyltransferase): PAE61_07545.
  3-Methyl-2-oxobutanoic acid => 2-Methylpropanoyl-CoA. 3-Methyl-2-oxobutanoic acid + CoA + NAD+ <=> 2-Methylpropanoyl-CoA + CO2 + NADH + H+ (R01210, EC 1.2.1.25). Catalysed by dihydrolipoyl dehydrogenase: lpdA.
  2-Oxobutanoate <=> (S)-2-Aminobutanoate. (S)-2-Aminobutanoate + 2-Oxoglutarate <=> 2-Oxobutanoate + L-Glutamate (R10991, EC 2.6.1.42). Catalysed by branched-chain amino acid aminotransferase: PAE61_13100.
  (S)-3-Methyl-2-oxopentanoic acid => (S)-2-Methylbutanoyl-CoA. (S)-3-Methyl-2-oxopentanoic acid + CoA + NAD+ <=> (S)-2-Methylbutanoyl-CoA + CO2 + NADH + H+ (R03171, EC 1.2.1.25). Catalysed by dihydrolipoyl dehydrogenase: lpdA.
  Oxaloacetate <=> L-Aspartate. L-Aspartate + 2-Oxoglutarate <=> Oxaloacetate + L-Glutamate (R00355, EC 2.6.1.1). Catalysed by aspartate aminotransferase: PAE61_06110.
  alpha-Isopropylmalate => (2R,3S)-3-Isopropylmalate. (2R,3S)-3-Isopropylmalate <=> alpha-Isopropylmalate (R10170, EC 4.2.1.33). Catalysed by 3-isopropylmalate/(R)-2-methylmalate dehydratase large subunit: leuC; 3-isopropylmalate/(R)-2-methylmalate dehydratase small subunit: leuD.
  (2R,3S)-3-Isopropylmalate => 4-Methyl-2-oxopentanoate. (2R,3S)-3-Isopropylmalate + NAD+ <=> 4-Methyl-2-oxopentanoate + CO2 + NADH + H+ (R10052, EC 1.1.1.85). Catalysed by 3-isopropylmalate dehydrogenase: leuB.
  4-Methyl-2-oxopentanoate <=> L-Leucine. L-Leucine + 2-Oxoglutarate <=> 4-Methyl-2-oxopentanoate + L-Glutamate (R01090, EC 2.6.1.42). Catalysed by branched-chain amino acid aminotransferase: PAE61_13100.
  4-Methyl-2-oxopentanoate => 3-Methylbutanoyl-CoA. 4-Methyl-2-oxopentanoate + CoA + NAD+ <=> 3-Methylbutanoyl-CoA + CO2 + NADH + H+ (R01651, EC 1.2.1.25). Catalysed by dihydrolipoyl dehydrogenase: lpdA.
  L-Alanine <=> Pyruvate. L-Alanine + Glyoxylate <=> Pyruvate + Glycine (R00369, EC 2.6.1.44). Catalysed by alanine-glyoxylate transaminase / serine-glyoxylate transaminase / serine-pyruvate transaminase: PAE61_09525.
  2-(2'-Methylthio)ethylmalic acid <=> 3-(2'-Methylthio)ethylmalic acid (R08620, EC 4.2.1.170). Catalysed by 3-isopropylmalate/(R)-2-methylmalate dehydratase large subunit: leuC.
  Links 2-Oxo-5-methylthiopentanoic acid and Homomethionine. 2-Oxo-5-methylthiopentanoic acid + L-Amino acid <=> Homomethionine + 2-Oxo acid (R08622, EC 2.6.1.-). Catalysed by branched-chain amino acid aminotransferase: PAE61_13100.
  2-(3'-Methylthio)propylmalic acid <=> 3-(3'-Methylthio)propylmalic acid (R08624, EC 4.2.1.170). Catalysed by 3-isopropylmalate/(R)-2-methylmalate dehydratase large subunit: leuC.
  Links 2-Oxo-6-methylthiohexanoic acid and Dihomomethionine. 2-Oxo-6-methylthiohexanoic acid + L-Amino acid <=> Dihomomethionine + 2-Oxo acid (R08626, EC 2.6.1.-). Catalysed by branched-chain amino acid aminotransferase: PAE61_13100.
  2-(4'-Methylthio)butylmalic acid <=> 3-(4'-Methylthio)butylmalic acid (R08628, EC 4.2.1.170). Catalysed by 3-isopropylmalate/(R)-2-methylmalate dehydratase large subunit: leuC.
  2-(5'-Methylthio)pentylmalic acid <=> 3-(5'-Methylthio)pentylmalic acid (R08634, EC 4.2.1.170). Catalysed by 3-isopropylmalate/(R)-2-methylmalate dehydratase large subunit: leuC.
  2-(6'-Methylthio)hexylmalic acid <=> 3-(6'-Methylthio)hexylmalic acid (R08641, EC 4.2.1.170). Catalysed by 3-isopropylmalate/(R)-2-methylmalate dehydratase large subunit: leuC.
  2-(7'-Methylthio)heptylmalic acid <=> 3-(7'-Methylthio)heptylmalic acid (R08645, EC 4.2.1.170). Catalysed by 3-isopropylmalate/(R)-2-methylmalate dehydratase large subunit: leuC.

[Modules complete in this genome]
  Valine/isoleucine biosynthesis, pyruvate => valine / 2-oxobutanoate => isoleucine (M00019)
  Ornithine biosynthesis, glutamate => ornithine (M00028)
  Ectoine biosynthesis, aspartate => ectoine (M00033)
  Citrate cycle, first carbon oxidation, oxaloacetate => 2-oxoglutarate (M00010)
  Citrate cycle, second carbon oxidation, 2-oxoglutarate => oxaloacetate (M00011)
  Leucine biosynthesis, 2-oxoisovalerate => 2-oxoisocaproate (M00432)
  Pyruvate oxidation, pyruvate => acetyl-CoA (M00307)
